Cardiolipin Biosynthesis CL(i-13:0/16:0/24:0/24:0) (SMP0315449)

Organism: Mus musculus
Category: Metabolite Pathway / Metabolic

Summary
Cardiolipin (CL) is an important component of the inner mitochondrial membrane where it constitutes about 20% of the total lipid composition. It is essential for the optimal function of numerous enzymes that are involved in mitochondrial energy metabolism (Wikipedia). Cardiolipin biosynthesis occurs mainly in the mitochondria, but there also exists an alternative synthesis route for CDP-diacylglycerol that takes place in the endoplasmic reticulum. This second route may supplement this pathway. All membrane-localized enzymes are coloured dark green in the image. First, dihydroxyacetone phosphate (or glycerone phosphate) from glycolysis is used by the cytosolic enzyme glycerol-3-phosphate dehydrogenase [NAD(+)] to synthesize sn-glycerol 3-phosphate. Second, the mitochondrial outer membrane enzyme glycerol-3-phosphate acyltransferase esterifies an acyl-group to the sn-1 position of sn-glycerol 3-phosphate to form 1-acyl-sn-glycerol 3-phosphate (lysophosphatidic acid or LPA). Third, the enzyme 1-acyl-sn-glycerol-3-phosphate acyltransferase converts LPA into phosphatidic acid (PA or 1,2-diacyl-sn-glycerol 3-phosphate) by esterifying an acyl-group to the sn-2 position of the glycerol backbone. PA is then transferred to the inner mitochondrial membrane to continue cardiolipin synthesis. Fourth, magnesium-dependent phosphatidate cytidylyltransferase catalyzes the conversion of PA into CDP-diacylglycerol. Fifth, CDP-diacylglycerol--glycerol-3-phosphate 3-phosphatidyltransferase synthesizes phosphatidylglycerophosphate (PGP). Sixth, phosphatidylglycerophosphatase and protein-tyrosine phosphatase dephosphorylates PGP to form phosphatidylglycerol (PG). Last, cardiolipin synthase catalyzes the synthesis of cardiolipin by transferring a phosphatidyl group from a second CDP-diacylglycerol to PG. It requires a divalent metal cation cofactor.

Proteins
Glycerol-3-phosphate dehydrogenase [NAD(+)], cytoplasmic (Gpd1, P13707); Glycerol-3-phosphate dehydrogenase [NAD(+)], cytoplasmic (Gpd1, Q5DTS5); 1-Acyl-sn-glycerol-3-phosphate acyltransferase epsilon (Agpat5, Q9D1E8); 1-acyl-sn-glycerol-3-phosphate acyltransferase epsilon (Agpat5, Q8CGN6); Phosphatidate cytidylyltransferase 2 (Cds2, Q99L43); Phosphatidate cytidylyltransferase 2 (Cds2, Q6NSU1); CDP-diacylglycerol--glycerol-3-phosphate 3-phosphatidyltransferase, mitochondrial (Pgs1, Q8BHF7); CDP-diacylglycerol--glycerol-3-phosphate 3-phosphatidyltransferase, mitochondrial (Pgs1, Q8R4R7); Phosphatidylglycerophosphatase and protein-tyrosine phosphatase 1 (Ptpmt1, Q66GT5); Phosphatidylglycerophosphatase and protein-tyrosine phosphatase 1 (Ptpmt1, Q9D622); Glycerol-3-phosphate acyltransferase; Cardiolipin synthase

Genes in the diagram
Gpam, Crls1

Metabolites
CDP-DG(24:0/24:0); Coenzyme A; Cytidine monophosphate; Cytidine triphosphate; Dihydroxyacetone phosphate; Glycerol 3-phosphate; Hydrogen Ion; Isotridecanoyl-CoA; LysoPA(i-13:0/0:0); NAD; NADH; PG(16:0/16:0); Phosphate; Pyrophosphate; Water

Reactions among these elements
1. Dihydroxyacetone phosphate + NADH => Glycerol 3-phosphate + NAD; catalyst: Glycerol-3-phosphate dehydrogenase [NAD(+)], cytoplasmic (Gpd1)
2. Isotridecanoyl-CoA + Glycerol 3-phosphate => Coenzyme A + LysoPA(i-13:0/0:0); catalyst: Glycerol-3-phosphate acyltransferase

References
PMID 3027100, PMID 3755721, PMID 3015943, PMID 1721057, PMID 16682971, PMID 16141072